Pentose phosphate pathway in Bifidobacteriaceae bacterium NR044
Subsystem of 2676752.3 (emmamglass/bacterialvaginosis_interactions), a genome-scale metabolic model of Bifidobacteriaceae bacterium NR044. It holds 13 reactions and 17 genes.
The model file names no subsystems; reactions are grouped by the subsystem or pathway that their identifiers have in BiGG, VMH, KEGG or MetaCyc, so a group may be only a fragment of its pathway.
Identifiers like phau:PH4a_17015 are KEGG genes, often of other species, which seem to stand in for this genome's matching genes.

reaction | equation | compartment | EC | gene rule | PMID
rxn33469_c: Ribokinase | ATP + D-Ribose ⇌ ribose-5-phosphate + ADP + H+ | cytosol | 2.7.1.15 | phau:PH4a_17015 or svi:Svir_18020 or gvg:HMPREF0421_20202 | -
rxn38273_c: 5-phosphoribose pyrophosphorylase | ATP + ribose-5-phosphate ⇌ AMP + H+ + PRPP | cytosol | 2.7.6.1 | gva:HMPREF0424_1015 or gva:HMPREF0424_1175 | -
rxn38284_c: 5-phosphoribose isomerase | ribose-5-phosphate ⇌ D-Ribulose5-phosphate | cytosol | 5.3.1.6 | gva:HMPREF0424_0296 | -
rxn38009_c: Phosphogluconate Dehydrogenase (Decarboxylating) | NADP + 6-Phospho-D-gluconate ⇌ D-Ribulose5-phosphate + NADPH + CO2 | cytosol | 1.1.1.351, 1.1.1.44 | gva:HMPREF0424_0180 or snu:SPNA45_01674 | -
rxn28146_c: Erythrose-4-Phosphate Epimerase | D-Ribulose5-phosphate ⇌ D-Xylulose5-phosphate | cytosol | 5.1.3.1 | gva:HMPREF0424_0803 | -
rxn34273_c: Transketolase | D-Xylulose5-phosphate + alpha-D-Ribose 5-phosphate ⇌ Glyceraldehyde3-phosphate + Sedoheptulose7-phosphate | cytosol | 2.2.1.1 | apv:Apar_0129 or gva:HMPREF0424_0902 | -
rxn33318_c: Transaldolase | Sedoheptulose7-phosphate + Glyceraldehyde3-phosphate ⇌ D-fructose-6-phosphate + D-Erythrose4-phosphate | cytosol | 2.2.1.2 | gva:HMPREF0424_0903 | -
rxn27536_c: D-Fructose 6-phosphate:D-glyceraldehyde-3-phosphate glycolaldehyde transferase | D-Xylulose5-phosphate + D-Erythrose4-phosphate ⇌ Glyceraldehyde3-phosphate + 6-O-phosphonato-beta-D-fructofuranose | cytosol | 2.2.1.1 | apv:Apar_0129 or gva:HMPREF0424_0902 | -
rxn01187_c: D-Xylulose 5-Phosphate D-Glyceraldehyde-3-Phosphate-Lyase (Adding Phosphate; Acetyl-Phosphate-Forming) | Phosphate + D-Xylulose5-phosphate → H2O + Glyceraldehyde3-phosphate + Acetylphosphate | cytosol | 4.1.2.22, 4.1.2.9 | gva:HMPREF0424_0625 | -
rxn01987_c: Deoxyribokinase | deoxyribose-5-phosphate + ADP + H+ ⇌ Thyminose + ATP | cytosol | 2.7.1.15 | phau:PH4a_17015 or svi:Svir_18020 or gvg:HMPREF0421_20202 | -
rxn34262_c: Phosphoglucomutase | Ribose 1-phosphate ⇌ alpha-D-Ribose 5-phosphate | cytosol | 5.4.2.2, 5.4.2.7 | gva:HMPREF0424_0298 or salx:SALLE_v1c03860 | -
rxn38115_c: 6-phosphoglucose dehydrogenase | NADP + beta-D-Glucose 6-phosphate ⇌ NADPH + H+ + 6-phospho-D-glucono-1-5-lactone | cytosol | 1.1.1.49 | gva:HMPREF0424_0185 | -
rxn19018_c: 6-Phosphogluconolactonase | 6-phospho-D-glucono-1-5-lactone + H2O ⇌ 6-Phospho-D-gluconate + H+ | cytosol | 3.1.1.31 | gva:HMPREF0424_0183 | -